iJL208 with inactive CHTNDAe (jclachance/iJL208): Nucleotide Salvage Pathway
Organism: an organism or community that the file does not name
62 reactions and 31 genes.

1. Adenosine deaminase, EC 3.5.4.4
   Adenosine + H2O + H+ <-> Inosine + Ammonium  (cytosol)
   Genes: Mfl215

2. purine-nucleoside phosphorylase (Inosine), EC 2.4.2.1, 2.4.2.15
   Inosine + Phosphate <-> Hypoxanthine + alpha-D-Ribose 1-phosphate  (cytosol)
   Genes: deoD

3. hypoxanthine phosphoribosyltransferase (Hypoxanthine), EC 2.4.2.8
   Hypoxanthine + 5-Phospho-alpha-D-ribose 1-diphosphate -> IMP + Diphosphate  (cytosol)
   Genes: hpt

4. adenylosuccinate synthase, EC 6.3.4.4
   L-Aspartate + GTP + IMP -> N6-(1,2-Dicarboxyethyl)-AMP + GDP + 2 H+ + Phosphate  (cytosol)
   Genes: Mfl074

5. Adenylsuccinate lyase, EC 4.3.2.2
   N6-(1,2-Dicarboxyethyl)-AMP <-> AMP + Fumarate  (cytosol)
   Genes: Mfl075

6. IMP dehydrogenase, EC 1.1.1.205
   H2O + IMP + NAD+ -> H+ + NADH + Xanthosine 5'-phosphate  (cytosol)
   Genes: Mfl343

7. GMP synthase, EC 6.3.5.2
   ATP + L-Glutamine + H2O + Xanthosine 5'-phosphate -> AMP + L-Glutamate + GMP + 2 H+ + Diphosphate  (cytosol)
   Genes: Mfl342

8. guanylate kinase (GMP:ATP), EC 2.7.4.8
   ATP + GMP <-> ADP + GDP  (cytosol)
   Genes: gmk

9. guanylate kinase (GMP:dATP), EC 2.7.4.8
   dATP + GMP <-> dADP + GDP  (cytosol)
   Genes: gmk

10. deoxyadenylate kinase, EC 2.7.4.11, 2.7.4.13, 2.7.4.3
   ATP + dAMP <-> ADP + dADP  (cytosol)
   Genes: adk

11. Pyruvate kinase(6) (dADP:dATP)
   dADP + H+ + Phosphoenolpyruvate -> dATP + Pyruvate  (cytosol)
   Genes: Mfl175

12. purine-nucleoside phosphorylase (Adenosine), EC 2.4.2.1
   Adenosine + Phosphate <-> Adenine + alpha-D-Ribose 1-phosphate  (cytosol)
   Genes: deoD

13. adenine phosphoribosyltransferase, EC 2.4.2.7, 2.4.2.8
   Adenine + 5-Phospho-alpha-D-ribose 1-diphosphate -> AMP + Diphosphate  (cytosol)
   Genes: apt

14. purine-nucleoside phosphorylase (Deoxyadenosine), EC 2.4.2.1
   Deoxyadenosine + Phosphate <-> 2-Deoxy-D-ribose 1-phosphate + Adenine  (cytosol)
   Genes: deoD

15. purine-nucleoside phosphorylase (Deoxyguanosine), EC 2.4.2.1, 2.4.2.4
   Deoxyguanosine + Phosphate <-> 2-Deoxy-D-ribose 1-phosphate + Guanine  (cytosol)
   Genes: deoD

16. guanine deaminase, EC 3.5.4.3
   Guanine + H2O + H+ -> Ammonium + Xanthine  (cytosol)
   Genes: Mfl215

17. Guanine phosphoribosyltransferase, EC 2.4.2.22, 2.4.2.7, 2.4.2.8
   Guanine + 5-Phospho-alpha-D-ribose 1-diphosphate -> GMP + Diphosphate  (cytosol)
   Genes: hpt

18. purine-nucleoside phosphorylase (Guanosine), EC 2.4.2.1, 2.4.2.15
   Guanosine + Phosphate <-> Guanine + alpha-D-Ribose 1-phosphate  (cytosol)
   Genes: deoD

19. pyrimidine-nucleoside phosphorylase (uracil), EC 2.4.2.2, 2.4.2.3
   Phosphate + Uridine <-> alpha-D-Ribose 1-phosphate + Uracil  (cytosol)
   Genes: deoA

20. uracil phosphoribosyltransferase, EC 2.4.2.9
   5-Phospho-alpha-D-ribose 1-diphosphate + Uracil -> Diphosphate + UMP  (cytosol)
   Genes: upp

21. UMP kinase, EC 2.7.4.14, 2.7.4.22, 2.7.4.4
   ATP + UMP <-> ADP + UDP  (cytosol)
   Genes: adk or pyrH or gmk

22. adenylate kinase, EC 2.7.4.3
   AMP + ATP <-> 2 ADP  (cytosol)
   Genes: adk

23. Ap4A hydrolase, asymmetrically, EC 3.6.1.17, 3.6.1.61
   P1,P4-Bis(5'-adenosyl) tetraphosphate + H2O -> AMP + ATP + 2 H+  (cytosol)
   Genes: Mfl278 Closed in the default model.

24. 3',5'-bisphosphate nucleotidase, EC 3.1.3.7, 3.1.3.97
   H2O + Adenosine 3',5'-bisphosphate -> AMP + Phosphate  (cytosol)
   Genes: Mfl278

25. cytidine deaminase, EC 3.5.4.5
   Cytidine + H2O + H+ <-> Ammonium + Uridine  (cytosol)
   Genes: cdd and Mfl466 and folA

26. uridine kinase (ATP:Uridine), EC 2.7.1.213, 2.7.1.48
   ATP + Uridine -> ADP + H+ + UMP  (cytosol)
   Genes: udk

27. uridine kinase (GTP:Uridine), EC 2.7.1.48
   GTP + Uridine -> GDP + H+ + UMP  (cytosol)
   Genes: udk

28. uridine kinase (ITP:Uridine), EC 2.7.1.48
   ITP + Uridine -> H+ + IDP + UMP  (cytosol)
   Genes: udk

29. Pyruvate kinase(5) (IDP:ITP), EC 2.7.1.40
   H+ + IDP + Phosphoenolpyruvate -> ITP + Pyruvate  (cytosol)
   Genes: Mfl175

30. Nucleoside triphosphate pyrophosphorylase (itp), EC 3.6.1.-, 3.6.1.8, 3.6.1.9
   H2O + ITP -> H+ + IMP + Diphosphate  (cytosol)
   Genes: Mfl375

31. cytidine kinase (ATP), EC 2.7.1.213, 2.7.1.48
   ATP + Cytidine -> ADP + CMP + H+  (cytosol)
   Genes: udk

32. cytidine kinase (GTP), EC 2.7.1.213, 2.7.1.48
   Cytidine + GTP -> CMP + GDP + H+  (cytosol)
   Genes: udk

33. cytidylate kinase (CMP), EC 2.7.4.14, 2.7.4.25
   ATP + CMP <-> ADP + CDP  (cytosol)
   Genes: cmk

34. Pyruvate kinase(4) (CDP:CTP), EC 2.7.1.40
   CDP + H+ + Phosphoenolpyruvate -> CTP + Pyruvate  (cytosol)
   Genes: Mfl175

35. ribonucleoside-diphosphate reductase (CDP), EC 1.17.4.1
   CDP + Reduced thioredoxin -> dCDP + H2O + Oxidized thioredoxin  (cytosol)
   Genes: Mfl528 and nrdI and nrdF

36. Pyruvate kinase(8) (dCDP:dCTP)
   dCDP + H+ + Phosphoenolpyruvate -> dCTP + Pyruvate  (cytosol)
   Genes: Mfl175

37. cytidylate kinase (dCMP), EC 2.7.4.13, 2.7.4.14, 2.7.4.25
   ATP + dCMP -> ADP + dCDP  (cytosol)
   Genes: cmk Closed in the default model.

38. deoxyadenosine kinase, EC 2.7.1.145, 2.7.1.74, 2.7.1.76
   ATP + Deoxyadenosine -> ADP + dAMP + H+  (cytosol)
   Genes: Mfl547

39. deoxycytidine deaminase, EC 3.5.4.5
   Deoxycytidine + H2O + H+ -> Deoxyuridine + Ammonium  (cytosol)
   Genes: (cdd and Mfl466 and folA) or (cdd and Mfl466 and folA) Closed in the default model.

40. deoxyuridine kinase (ATP:Deoxyuridine), EC 2.7.1.145, 2.7.1.21
   ATP + Deoxyuridine -> ADP + dUMP + H+  (cytosol)
   Genes: tdk

41. thymidylate synthase, EC 2.1.1.45
   dUMP + 5,10-Methylenetetrahydrofolate -> 7,8-Dihydrofolate + dTMP  (cytosol)
   Genes: thyA

42. dTMP kinase, EC 2.7.4.12, 2.7.4.13, 2.7.4.9
   ATP + dTMP <-> ADP + dTDP  (cytosol)
   Genes: tmk

43. Pyruvate kinase(7) (dTDP:dTTP)
   dTDP + H+ + Phosphoenolpyruvate -> dTTP + Pyruvate  (cytosol)
   Genes: Mfl175

44. uridylate kinase (dUMP), EC 2.7.4.13, 2.7.4.4, 2.7.4.9
   ATP + dUMP <-> ADP + dUDP  (cytosol)
   Genes: gmk

45. Pyruvate kinase(10) (dGDP:dGTP)
   dUDP + H+ + Phosphoenolpyruvate -> dUTP + Pyruvate  (cytosol)
   Genes: Mfl175

46. dUTP diphosphatase, EC 3.6.1.-, 3.6.1.23, 3.6.1.9
   dUTP + H2O -> dUMP + H+ + Diphosphate  (cytosol)
   Genes: Mfl257

47. deoxyguanosine kinase, EC 2.7.1.113, 2.7.1.145, 2.7.1.74
   ATP + Deoxyguanosine -> ADP + dGMP + H+  (cytosol)
   Genes: Mfl547

48. deoxyguanylate kinase (dGMP:ATP), EC 2.7.4.12, 2.7.4.13, 2.7.4.8
   ATP + dGMP <-> ADP + dGDP  (cytosol)
   Genes: gmk

49. Pyruvate kinase(9) (dGDP:dGTP)
   dGDP + H+ + Phosphoenolpyruvate -> dGTP + Pyruvate  (cytosol)
   Genes: Mfl175

50. Gp4G hydrolase, assymetrically
   P1,P4-Bis(5'-guanosyl) tetraphosphate + H2O -> GMP + GTP + 2 H+  (cytosol)
   Genes: Mfl278 Closed in the default model.

51. Nucleoside triphosphate pyrophosphorylase (xtp), EC 3.6.1.-, 3.6.1.66
   H2O + XTP -> H+ + Diphosphate + Xanthosine 5'-phosphate  (cytosol)
   Genes: Mfl375 Closed in the default model.

52. phosphoribosylpyrophosphate synthetase, EC 2.7.6.1
   ATP + alpha-D-Ribose 5-phosphate <-> AMP + H+ + 5-Phospho-alpha-D-ribose 1-diphosphate  (cytosol)
   Genes: Mfl076

53. purine-nucleoside phosphorylase (Deoxyinosine), EC 2.4.2.1, 2.4.2.4
   Deoxyinosine + Phosphate -> 2-Deoxy-D-ribose 1-phosphate + Hypoxanthine  (cytosol)
   Genes: deoD Closed in the default model.

54. purine-nucleoside phosphorylase (Xanthosine), EC 2.4.2.-, 2.4.2.1
   Phosphate + Xanthosine -> alpha-D-Ribose 1-phosphate + Xanthine  (cytosol)
   Genes: deoD Closed in the default model.

55. pyruvate kinase, EC 2.7.1.40
   ADP + H+ + Phosphoenolpyruvate -> ATP + Pyruvate  (cytosol)
   Genes: Mfl175

56. Pyruvate kinase(2) (UDP:UTP), EC 2.7.1.40
   H+ + Phosphoenolpyruvate + UDP -> Pyruvate + UTP  (cytosol)
   Genes: Mfl175

57. CTP synthase (glutamine), EC 6.3.4.2
   ATP + L-Glutamine + H2O + UTP -> ADP + CTP + L-Glutamate + 2 H+ + Phosphate  (cytosol)
   Genes: pyrG

58. Pyruvate kinase(3) (UDP:UTP), EC 2.7.1.40
   GDP + H+ + Phosphoenolpyruvate -> GTP + Pyruvate  (cytosol)
   Genes: Mfl175

59. ribonucleoside-diphosphate reductase (ADP), EC 1.17.4.1
   ADP + Reduced thioredoxin -> dADP + H2O + Oxidized thioredoxin  (cytosol)
   Genes: Mfl528 and nrdI and nrdF

60. ribonucleoside-diphosphate reductase (GDP), EC 1.17.4.1
   GDP + Reduced thioredoxin -> dGDP + H2O + Oxidized thioredoxin  (cytosol)
   Genes: Mfl528 and nrdI and nrdF

61. ribonucleoside-diphosphate reductase (UDP), EC 1.17.4.1
   Reduced thioredoxin + UDP -> dUDP + H2O + Oxidized thioredoxin  (cytosol)
   Genes: Mfl528 and nrdI and nrdF

62. thymidine kinase (ATP:thymidine), EC 2.7.1.145, 2.7.1.21
   ATP + Thymidine -> ADP + dTMP + H+  (cytosol)
   Genes: tdk

Genes: Mfl215, adk, apt, Mfl075, Mfl074, Mfl278, pyrG, cdd, Mfl466, folA, udk, cmk, Mfl547, gmk, tmk, tdk, Mfl257, Mfl342, hpt, Mfl343, Mfl375, Mfl076, deoD, Mfl175, deoA, Mfl528, nrdI, nrdF, thyA, pyrH, upp